Xenobiotics metabolism in Salmonella enterica subsp enterica serovar Newport str CVM 35185
Subsystem of AGORA2 Salmonella enterica subsp enterica serovar Newport str CVM 35185, a genome-scale metabolic model of Salmonella enterica subsp enterica serovar Newport str CVM 35185, version 2.01. It holds 48 reactions and 39 genes.

1. alcophosphamide:NAD+ oxidoreductase
   Aldophosphamide + H+ + NADH <=> Alcophosphamide + NAD+  (cytosol)
   Genes: WP_000152557.1 or SEEN185_RS36345 or WP_000864928.1 or SEEN185_RS45435

2. 2-carboxybenzaldehyde dehydrogenase
   H2O + NAD+ + o-Formylbenzoic acid <=> 2 H+ + NADH + Phthalate  (cytosol)
   Genes: WP_000799940.1 or WP_001289138.1 or SEEN185_RS35205

3. 2-Hydroxy-6-oxo-6-(2-carboxyphenyl)-hexa-2,4-dienoate hydrolase
   2-Hydroxy-6-oxo-6-(2-carboxyphenyl)-hexa-2,4-dienoate + H2O <=> H+ + 2-Oxopent-4-enoate + Phthalate  (cytosol)
   Genes: SEEN185_RS28090

4. 2-Hydroxy-6-oxo-(2-aminophenyl)-hexa-2,4-dienoate benzoylhydrolase
   2-Hydroxy-6-oxo-(2-aminophenyl)-hexa-2,4-dienoate + H2O <=> anthranilate + H+ + 2-Oxopent-4-enoate  (cytosol)
   Genes: SEEN185_RS28090

5. 2-Hydroxy-6-oxo-octa-2,4-dienoate acylhydrolase
   2-Hydroxy-6-oxo-octa-2,4-dienoate + H2O <=> H+ + 2-Oxopent-4-enoate + Propionate  (cytosol)
   Genes: SEEN185_RS28090

6. 2-chloro-2,5-dihydro-5-oxofuran-2-acetate lyase
   H+ + 2,3,5-Trichloro-cis,cis-muconate <=> Hydrochloric Acid + 2,5-Dichloro-carboxymethylenebut-2-en-4-olide  (cytosol)
   Genes: WP_001129708.1

7. 3-Chloro-cis,cis-muconate cycloisomerisation
   3-Chloro-cis,cis-muconate + H+ <=> Hydrochloric Acid + 4-Carboxymethylenebut-2-en-4-olide  (cytosol)
   Genes: WP_001129708.1

8. 2,5-Dichloro-cis,cis-muconate synthase
   Hydrochloric Acid + trans-2-Chlorodienelactone <=> 2,5-Dichloro-cis,cis-muconate + H+  (cytosol)
   Genes: WP_001129708.1

9. Dichloromethane chloride-lyase (chloride-hydrolysing)
   Dichloromethane + H2O <=> 2 Hydrochloric Acid + formaldehyde  (cytosol)
   Genes: SEEN185_RS36925 or SEEN185_RS29635 or WP_000281718.1

10. formaldehyde:NAD+ oxidoreductase (mycothiol-formylating)
   formaldehyde + Mycothiol + NAD+ <=> H+ + NADH + S-Formylmycothiol  (cytosol)
   Genes: WP_000799940.1 or WP_001289138.1 or SEEN185_RS35205

11. Cyclohexylamine:oxygen oxidoreductase (deaminating)
   Cyclohexylamine + H2O + O2 => Cyclohexanone + Hydrogen peroxide + Ammonium  (cytosol)
   Genes: WP_000989186.1 or SEEN185_RS33920

12. cyclohexane-1,2-dione acylhydrolase (decyclizing)
   6-Oxohexanoate + H+ <=> Cyclohexan-1,2-dione + H2O  (cytosol)
   Genes: SEEN185_RS27320

13. Cyanohydrin benzaldehyde-lyase
   Cyanohydrin <=> hydrogen cyanide + Ketone  (cytosol)
   Genes: WP_001186147.1

14. cis-2-Chloro-4-carboxymethylenebut-2-en-1,4-olide cis-trans-isomerase
   cis-2-Chlorodienelactone <=> trans-2-Chlorodienelactone  (cytosol)
   Genes: SEEN185_RS27325

15. cis-3-Chloro-2-propene-1-ol:NAD+ oxidoreductase
   cis-3-Chloro-2-propene-1-ol + NAD+ <=> cis-3-Chloroallyl aldehyde + H+ + NADH  (cytosol)
   Genes: SEEN185_RS36345 or WP_000864928.1 or WP_000152557.1 or SEEN185_RS45435

16. Cephalosporin-C acetylhdrolase
   Cephalosporin C + H2O <=> Acetate + Deacetylcephalosporin C + H+  (cytosol)
   Genes: WP_000213959.1

17. 2,2-Dialkylglycine carboxylyase(amino-transferring)
   2,2-Dialkylglycine + 2 H+ + Pyruvate <=> L-alanine + CO2 + Dialkyl ketone  (cytosol)
   Genes: WP_000780208.1

18. Malonyl-CoA:3,4-dichloroaniline N-malonyltransferase
   3,4-Dichloroaniline + Malonyl-CoA <=> N-(3,4-Dichlorophenyl)-malonamate + CoA  (cytosol)
   Genes: WP_000200321.1 or SEEN185_RS45365

19. 5,6-dihydro-5-fluorouracil amidohydrolase
   5,6-Dihydro-5-fluorouracil + H2O <=> alpha-Fluoro-beta-ureidopropionic acid + H+  (cytosol)
   Genes: SEEN185_RS43600

20. 5-deoxy-5-fluorocytidine aminohydrolase
   5-Deoxy-5-fluorocytidine + H2O + H+ <=> 5-Deoxy-5-fluorouridine + Ammonium  (cytosol)
   Genes: SEEN185_RS39855

21. N-Formimino-L-aspartate iminohydrolase
   H2O + N-Formimino-L-aspartate <=> N-Formyl-L-aspartate + Ammonium  (cytosol)
   Genes: SEEN185_RS39930

22. ATP:5-fluorodeoxyuridine 5-phosphotransferase
   5-Fluorodeoxyuridine + ATP <=> 5-Fluorodeoxyuridine monophosphate + ADP  (cytosol)
   Genes: WP_001173663.1

23. 5-fluoromuconolactone lyase (decyclizing)
   2-Fluoro-cis,cis-muconate + H+ <=> 5-Fluoromuconolactone  (cytosol)
   Genes: WP_001129708.1

24. ATP:5-fluorouridine 5-phosphotransferase
   5-Fluorouridine + ATP <=> 5-Fluorouridine monophosphate + ADP  (cytosol)
   Genes: SEEN185_RS33560 or WP_000806780.1

25. 5-fluorouridine monophosphate:diphosphate phospho-alpha-D-ribosyl-transferase
   5-Fluorouracil + H+ + 5-Phospho-alpha-D-ribose 1-diphosphate <=> 5-Fluorouridine monophosphate + Diphosphate  (cytosol)
   Genes: SEEN185_RS43145 or WP_000334205.1

26. ATP:guanidinoethyyl-methyl-phosphate phosphotransferase
   ATP + Guanidinoethyl methyl phosphate <=> ADP + H+ + N-Phosphoguanidinoethyl methyl phosphate  (cytosol)
   Genes: SEEN185_RS43475 or WP_000529555.1

27. Trichloroethanol:NAD+ Oxidoreductase, EC 1.1.1.1
   Chloral Hydrate + H+ + NADH => Trichloroethanol + H2O + NAD+  (cytosol)
   Genes: SEEN185_RS36345 or WP_000864928.1 or WP_000152557.1 or SEEN185_RS45435
   KEGG R07105

28. 4-Hydroxymethylsalicylaldehyde: NAD+ Oxidoreductase
   2-Hydroxy-4-hydroxymethyl-benzaldehyde + H2O + NAD+ <=> 4-Hydroxymethylsalicylate + 2 H+ + NADH  (cytosol)
   Genes: WP_000799940.1 or WP_001289138.1 or SEEN185_RS35205

29. 1-Hydroxy-2-naphthaldehyde: NAD+ Oxidoreductase
   1-Hydroxy-2-naphthaldehyde + H2O + NAD+ <=> 1-Hydroxy-2-naphthoate + 2 H+ + NADH  (cytosol)
   Genes: WP_000799940.1 or WP_001289138.1 or SEEN185_RS35205

30. 2-hydroxy-6-oxocyclohexane-1-carbonyl-CoA hydrolase (decyclizing)
   6-Oxo-2-hydroxycyclohexane-1-carboxyl-CoA + H2O <=> 3-Hydroxypimelyl-CoA + H+  (cytosol)
   Genes: WP_000425484.1 or SEEN185_RS27235

31. 6-oxocyclohex-1-ene-1-carbonyl-CoA hydrolase (decyclizing)
   6-Ketoxycyclohex-1-ene-1-carboxyl-CoA + 2 H2O <=> 3-Hydroxypimelyl-CoA + H+  (cytosol)
   Genes: SEEN185_RS28090

32. 4-hydroxy-5-phenyltetrahydro-1,3-oxazin-2-one:NAD+ oxidoreductase
   4-Hydroxy-5-phenyltetrahydro-1,3-oxazin-2-one + NAD+ <=> 5-Phenyl-1,3-oxazinane-2,4-dione + H+ + NADH  (cytosol)
   Genes: WP_000864928.1 or SEEN185_RS36345 or WP_000152557.1 or SEEN185_RS45435

33. 3-Isopropylbut-3-enoyl-CoA thioesterase
   3-Isopropylbut-3-enoyl-CoA + H2O <=> 3-Isopropylbut-3-enoic acid + CoA + 2 H+  (cytosol)
   Genes: SEEN185_RS27235 or WP_000425484.1

34. 4-Isopropenyl-2-oxy-cyclohexanecarboxyl-CoA Hydrolase
   4-Isopropenyl-2-ketocyclohexane-1-carboxyl-CoA + H2O <=> 3-Isopropenylpimelyl-CoA + H+  (cytosol)
   Genes: SEEN185_RS28090

35. 2-Ketocyclohexane-1-carboxyl-CoA Hydrolase
   2-Oxocyclohexane-1-carbonyl-CoA + H2O <=> 2 H+ + Pimeloyl-CoA  (cytosol)
   Genes: WP_000425484.1 or SEEN185_RS27235

36. ATP:5-methyldeoxycytidine-5-phosphate phosphotransferase
   ATP + Deoxy-5-methylcytidylate <=> 5-Methyldeoxycytidine diphosphate + ADP  (cytosol)
   Genes: WP_000224567.1

37. 3-Methylsalicylaldehyde: NAD+ Oxidoreductase
   H2O + 2-Hydroxy-3-methylbenzaldehyde + NAD+ <=> 3-Methylsalicylate + 2 H+ + NADH  (cytosol)
   Genes: WP_001289138.1 or SEEN185_RS35205 or WP_000799940.1

38. 1-Naphthaldehyde: NAD+ Oxidoreductase
   1-Naphthaldehyde + H2O + NAD+ <=> alpha-Naphthoic acid + 2 H+ + NADH  (cytosol)
   Genes: WP_000799940.1 or WP_001289138.1 or SEEN185_RS35205

39. 2-Naphthaldehyde: NAD+ Oxidoreductase
   2-Naphthaldehyde + H2O + NAD+ <=> beta-Naphthoic acid + 2 H+ + NADH  (cytosol)
   Genes: SEEN185_RS35205 or WP_001289138.1 or WP_000799940.1

40. 6-Oxo-2-hydroxy-7-(4-chlorophenyl)-3,8,8-trichloroocta-2E,4E,7E-trienoate hydrolase
   6-Oxo-2-hydroxy-7-(4-chlorophenyl)-3,8,8-trichloroocta-2E,4E,7E- trienoate + H2O <=> 2-(4-Chlorophenyl)-3,3-dichloropropenoate + H+ + 2-Hydroxy-3-chloropenta-2,4-dienoate  (cytosol)
   Genes: SEEN185_RS28090

41. Penicillin hydrolase
   H2O + Penicillin <=> H+ + Penicilloic acid  (cytosol)
   Genes: SEEN185_RS43600

42. Penicillin G Hydrolase
   H2O + Penicillin G => Benzylpenicilloic acid + H+  (cytosol)
   Genes: SEEN185_RS43600

43. Paraoxon Hydrolase
   H2O + Paraoxon <=> 4-nitrophenolate + Diethylphosphoric acid + H+  (cytosol)
   Genes: SEEN185_RS40390 or WP_001532879.1

44. Parathion Hydrolase
   H2O + Parathion <=> 4-nitrophenolate + Diethylthiophosphoric acid + H+  (cytosol)
   Genes: SEEN185_RS40390 or WP_001532879.1

45. 2-phenyl-1,3-propanediol monocarbamate:NAD+ oxidoreductase
   2-Phenyl-1,3-propanediol monocarbamate + NAD+ <=> 3-Carbamoyl-2-phenylpropionaldehyde + H+ + NADH  (cytosol)
   Genes: SEEN185_RS45435 or SEEN185_RS36345 or WP_000864928.1 or WP_000152557.1

46. trans-3-Chloro-2-propene-1-ol:NAD+ oxidoreductase
   NAD+ + trans-3-Chloro-2-propene-1-ol <=> H+ + NADH + trans-3-Chloroallyl aldehyde  (cytosol)
   Genes: WP_000864928.1 or SEEN185_RS36345 or WP_000152557.1 or SEEN185_RS45435

47. 6-thioinosine 5-monophosphate:NAD+ oxidoreductase
   6-Thioinosine 5-monophosphate + H2O + NAD+ <=> 6-Thioxanthine 5-monophosphate + H+ + NADH  (cytosol)
   Genes: WP_000944174.1

48. ATP:viomycin O-phosphotransferase
   ATP + Viomycin <=> ADP + H+ + O-Phosphoviomycin  (cytosol)
   Genes: WP_000002900.1 or SEEN185_RS38240

Genes: WP_000152557.1, SEEN185_RS36345, WP_000864928.1, SEEN185_RS45435, WP_000799940.1, WP_001289138.1, SEEN185_RS35205, WP_001129708.1, WP_000989186.1, SEEN185_RS33920, SEEN185_RS27320, WP_001186147.1, SEEN185_RS27325, WP_000213959.1, WP_000780208.1, WP_000200321.1, SEEN185_RS45365, SEEN185_RS36925, SEEN185_RS29635, WP_000281718.1, SEEN185_RS43600, SEEN185_RS39855, SEEN185_RS39930, WP_001173663.1, SEEN185_RS33560, WP_000806780.1, SEEN185_RS43145, WP_000334205.1, SEEN185_RS43475, WP_000529555.1, SEEN185_RS28090, WP_000425484.1, SEEN185_RS27235, WP_000224567.1, SEEN185_RS40390, WP_001532879.1, WP_000944174.1, WP_000002900.1, SEEN185_RS38240